SRR22360815_bin.4 (ParkinsonLab/Chicken_microbiome): sucrose degradation II (sucrose synthase)
Organism: an organism or community that the file does not name
9 reactions and 2 genes.

1. alpha-D-Glucose 1-phosphate 1,6-phosphomutase, EC 5.4.2.2, 2.7.5.1
   Glucose-1-phosphate ⇌ D-glucose-6-phosphate  (cytosol)
   Genes: k141_33774_2379_3938

2. D-glucose-6-phosphate aldose-ketose-isomerase, EC 5.3.1.9
   D-glucose-6-phosphate ⇌ D-fructose-6-phosphate  (cytosol)
   Genes: k141_52582_2566_1274

3. beta-D-Glucose 6-phosphate ketol-isomerase, EC 5.3.1.9
   beta-D-Glucose 6-phosphate ⇌ D-fructose-6-phosphate  (cytosol)
   Genes: k141_52582_2566_1274

4. alpha-D-Glucose 6-phosphate ketol-isomerase, EC 5.3.1.9
   D-glucose-6-phosphate ⇌ beta-D-Glucose 6-phosphate  (cytosol)
   Genes: k141_52582_2566_1274

5. alpha-D-glucose 1,6-phosphomutase, EC 5.4.2.2, 2.7.5.1
   Glucose-1-phosphate ⇌ beta-D-Glucose 6-phosphate  (cytosol)
   Genes: k141_33774_2379_3938

6. D-Ribose 1,5-phosphomutase, EC 5.4.2.2, 2.7.5.1
   Ribose 1-phosphate ⇌ ribose-5-phosphate  (cytosol)
   Genes: k141_33774_2379_3938

7. alpha-D-Hexose 1-phosphate 1,6-phosphomutase, EC 5.4.2.2, 2.7.5.1
   alpha-D-Hexose 1-phosphate ⇌ alpha-D-Hexose 6-phosphate  (cytosol)
   Genes: k141_33774_2379_3938

8. D-Ribose 1,5-phosphomutase, EC 5.4.2.2, 2.7.5.1
   Ribose 1-phosphate ⇌ alpha-D-Ribose 5-phosphate  (cytosol)
   Genes: k141_33774_2379_3938

9. alpha-D-Glucose 6-phosphate ketol-isomerase, EC 5.3.1.9
   6-O-phosphonato-alpha-D-glucopyranose ⇌ 6-O-phosphonato-beta-D-fructofuranose  (cytosol)
   Genes: k141_52582_2566_1274